Organism: Bos taurus
Category: Metabolite Pathway / Metabolic
Propagated by homology from SMP0033292

Summary:
A triglyceride (TG, triacylglycerol, TAG, or triacylglyceride) is an ester derived from glycerol and three fatty acids. Triglycerides are the main constituents of body fat in humans and other animals, as well as vegetable fat. They are also present in the blood to enable the bidirectional transference of adipose fat and blood glucose from the liver, and are a major component of human skin oils. (Wikipedia) De novo biosynthesis of triglycerides is also known as the phosphatidic acid pathway, and it is mainly associated with the liver and adipose tissue. All membrane-localized enzymes are coloured dark green in the image. First, dihydroxyacetone phosphate (or glycerone phosphate) from glycolysis is used by the cytosolic enzyme glycerol-3-phosphate dehydrogenase [NAD(+)] to synthesize sn-glycerol 3-phosphate. Second, the mitochondrial outer membrane enzyme glycerol-3-phosphate acyltransferase esterifies an acyl-group to the sn-1 position of sn-glycerol 3-phosphate to form 1-acyl-sn-glycerol 3-phosphate (lysophosphatidic acid or LPA). The next three steps are localized to the endoplasmic reticulum membrane. The enzyme 1-acyl-sn-glycerol-3-phosphate acyltransferase converts LPA into phosphatidic acid (1,2-diacyl-sn-glycerol 3-phosphate) by esterifying an acyl-group to the sn-2 position of the glycerol backbone. Next, magnesium-dependent phosphatidate phosphatase catalyzes the conversion of phosphatidic acid into diacylglycerol. Last, the enzyme diacylglycerol O-acyltransferase synthesizes triacylglycerol from diacylglycerol and a fatty acyl-CoA.

Reactions among these elements:
1. Dihydroxyacetone phosphate + NADH => Glycerol 3-phosphate + NAD; catalyst: Glycerol-3-phosphate dehydrogenase [NAD(+)], cytoplasmic (GPD1)
2. Linoleoyl-CoA + Glycerol 3-phosphate => Coenzyme A + LysoPA(18:2(9Z,12Z)/0:0); catalyst: Glycerol-3-phosphate acyltransferase (GNPAT), glycerol-3-phosphate acyltransferase
3. LysoPA(18:2(9Z,12Z)/0:0) + Clupanodonoyl-CoA => Coenzyme A + PA(18:2(9Z,12Z)/22:5(7Z,10Z,13Z,16Z,19Z)); catalyst: 1-Acyl-sn-glycerol-3-phosphate acyltransferase (AGPAT1)
4. PA(18:2(9Z,12Z)/22:5(7Z,10Z,13Z,16Z,19Z)) + Water => DG(18:2(9Z,12Z)/22:5(7Z,10Z,13Z,16Z,19Z)/0:0) + Phosphate; catalyst: Phosphatidate phosphatase
5. DG(18:2(9Z,12Z)/22:5(7Z,10Z,13Z,16Z,19Z)/0:0) + Dihomo-γ-Linolenoyl-CoA => TG(18:2(9Z,12Z)/22:5(7Z,10Z,13Z,16Z,19Z)/20:3(8Z,11Z,14Z)) + Coenzyme A; catalyst: Diacylglycerol O-acyltransferase

Proteins:
Glycerol-3-phosphate dehydrogenase [NAD(+)], cytoplasmic (GPD1, Q5EA88)

Metabolites:
Clupanodonoyl-CoA; Coenzyme A; DG(18:2(9Z,12Z)/22:5(7Z,10Z,13Z,16Z,19Z)/0:0); Dihomo-γ-Linolenoyl-CoA; Dihydroxyacetone phosphate; Glycerol 3-phosphate; Hydrogen Ion; Linoleoyl-CoA; LysoPA(18:2(9Z,12Z)/0:0); NAD; NADH; PA(18:2(9Z,12Z)/22:5(7Z,10Z,13Z,16Z,19Z)); Phosphate; TG(18:2(9Z,12Z)/22:5(7Z,10Z,13Z,16Z,19Z)/20:3(8Z,11Z,14Z)); Water

References:
PMID 16305752, PMID 16276094, PMID 11860120, PMID 19393038, PMID 11827942, PMID 12077321

Pathway: De Novo Triacylglycerol Biosynthesis TG(18:2(9Z,12Z)/22:5(7Z,10Z,13Z,16Z,19Z)/20:3(8Z,11Z,14Z)) (SMP0159560)